# De Novo Triacylglycerol Biosynthesis TG(21:0/21:0/22:0) (SMP0104703, PW105744)

Organism: Rattus norvegicus
Category: Metabolic

## Steps
1. NADH + Dihydroxyacetone phosphate + Hydrogen Ion => NAD + Glycerol 3-phosphate; enzyme: Glycerol-3-phosphate dehydrogenase [NAD(+)], cytoplasmic (Gpd1l)
2. Heneicosanoyl-CoA + Glycerol 3-phosphate => Coenzyme A + LPA(21:0/0:0); enzyme: Glycerol-3-phosphate acyltransferase 2, mitochondrial (Gpat2)
3. Transport: LPA(21:0/0:0) [Mitochondrial Outer Membrane] => LPA(21:0/0:0) [Endoplasmic Reticulum Membrane]
4. Heneicosanoyl-CoA + LPA(21:0/0:0) => Coenzyme A + PA(21:0/21:0); enzyme: 1-acylglycerol-3-phosphate O-acyltransferase 1
5. Water + PA(21:0/21:0) => Phosphate + DG(21:0/21:0/0:0); enzyme: Lipin 2
6. Docosanoyl-CoA + DG(21:0/21:0/0:0) => Coenzyme A + TG(21:0/21:0/22:0); enzyme: Diacylglycerol O-acyltransferase (Dgat1)

## Linked pathways
Glycolysis via Dihydroxyacetone phosphate

## Proteins
Glycerol-3-phosphate dehydrogenase [NAD(+)] (Gpd1l, D3ZAP9); Glycerol-3-phosphate acyltransferase 2, mitochondrial (Gpat2, D3ZI76); 1-acylglycerol-3-phosphate O-acyltransferase 1; Lipin 2; Diacylglycerol O-acyltransferase 1 (Dgat1, Q9ERM3)

## Metabolites
Coenzyme A; DG(21:0/21:0/0:0); Dihydroxyacetone phosphate; Docosanoyl-CoA; Glycerol 3-phosphate; Heneicosanoyl-CoA; Hydrogen Ion; LPA(21:0/0:0); NAD; NADH; PA(21:0/21:0); Phosphate; TG(21:0/21:0/22:0); Water

## Description
A triglyceride (TG, triacylglycerol, TAG, or triacylglyceride) is an ester derived from glycerol and three fatty acids. Triglycerides are the main constituents of body fat in humans and other animals, as well as vegetable fat. They are also present in the blood to enable the bidirectional transference of adipose fat and blood glucose from the liver, and are a major component of human skin oils (Wikipedia). De novo biosynthesis of triglycerides is also known as the phosphatidic acid pathway, and it is mainly associated with the liver and adipose tissue. All membrane-localized enzymes are coloured dark green in the image. First, dihydroxyacetone phosphate (or glycerone phosphate) from glycolysis is used by the cytosolic enzyme glycerol-3-phosphate dehydrogenase [NAD(+)] to synthesize sn-glycerol 3-phosphate. Second, the mitochondrial outer membrane enzyme glycerol-3-phosphate acyltransferase esterifies an acyl-group to the sn-1 position of sn-glycerol 3-phosphate to form 1-acyl-sn-glycerol 3-phosphate (lysophosphatidic acid or LPA). The next three steps are localized to the endoplasmic reticulum membrane. The enzyme 1-acyl-sn-glycerol-3-phosphate acyltransferase converts LPA into phosphatidic acid (1,2-diacyl-sn-glycerol 3-phosphate) by esterifying an acyl-group to the sn-2 position of the glycerol backbone. Next, magnesium-dependent phosphatidate phosphatase catalyzes the conversion of phosphatidic acid into diacylglycerol. Last, the enzyme diacylglycerol O-acyltransferase synthesizes triacylglycerol from diacylglycerol and a fatty acyl-CoA.